Propanoate metabolism in an organism or community that the file does not name
Subsystem of S57_minglc_871_04-11-2021 (andreas-wagner-uzh/community-assembly-2022), a genome-scale metabolic model of an organism or community that the file does not name. It holds 3 reactions.
The model file names no subsystems; reactions are grouped by the subsystem or pathway that their identifiers have in BiGG, VMH, KEGG or MetaCyc, so a group may be only a fragment of its pathway.

- H2O + 1-Aminocyclopropane-1-carboxylate <=> NH3 + 2-Oxobutyrate in the cytosol. 1-Aminocyclopropane-1-carboxylate endolyase (deaminating), no gene assigned.
- CoA + Propionyladenylate <=> AMP + Propionyl-CoA in the cytosol. Propinol adenylate:CoA ligase (AMP-forming), no gene assigned.
- Pyruvate + Malonyl-CoA <=> Acetyl-CoA + Oxaloacetate in the cytosol. Malonyl-CoA:pyruvate carboxyltransferase, no gene assigned.